One subsystem of Glutamicibacter_sp_S1_bc1_testmultiplegenomes (TheMEMOLab/SalmonMicrobialGenomeAtlas_SMGA), a genome-scale metabolic model of an organism or community that the file does not name: 4 reactions and 8 genes.

reaction | equation | compartment | EC | gene rule | PMID
Propinol Adenylate:Coa Ligase (AMP-Forming) Ec:6.2.1.17 Ec:6.2.1.1 | Propinol adenylate + CoA <=> AMP + H+ + Propanoyl-CoA | cytosol | - | Glutamicibacter_sp._S1_bc1__testmultiplegenomes.RAST.CDS.3632 or Glutamicibacter_sp._S1_bc1__testmultiplegenomes.RAST.CDS.3263 or Glutamicibacter_sp._S1_bc1__testmultiplegenomes.RAST.CDS.3623 or Glutamicibacter_sp._S1_bc1__testmultiplegenomes.RAST.CDS.2253 or Glutamicibacter_sp._S1_bc1__testmultiplegenomes.RAST.CDS.931 | -
ATP:(R)-Glycerate 3-Phosphotransferase Ec:2.7.1.31 | ATP + D-glycerate => 3-Phospho-D-glycerate + ADP + H+ | cytosol | - | Glutamicibacter_sp._S1_bc1__testmultiplegenomes.RAST.CDS.1814 or Glutamicibacter_sp._S1_bc1__testmultiplegenomes.RAST.CDS.2905 | -
Isocitrate:NADP+ Oxidoreductase (Decarboxylating) Ec:1.1.1.42 | Isocitrate + NADP+ <=> oxalatosuccinate(3-) + H+ + NADPH | cytosol | 1.1.1.42 | Glutamicibacter_sp._S1_bc1__testmultiplegenomes.RAST.CDS.2640 | -
Oxalosuccinate:NADP+ Oxidoreductase (Decarboxylating) Ec:1.1.1.42 | oxalatosuccinate(3-) + H+ => 2-Oxoglutarate + CO2 | cytosol | 1.1.1.42 | Glutamicibacter_sp._S1_bc1__testmultiplegenomes.RAST.CDS.2640 | -

Genes: Glutamicibacter_sp._S1_bc1__testmultiplegenomes.RAST.CDS.2640, Glutamicibacter_sp._S1_bc1__testmultiplegenomes.RAST.CDS.3632, Glutamicibacter_sp._S1_bc1__testmultiplegenomes.RAST.CDS.3263, Glutamicibacter_sp._S1_bc1__testmultiplegenomes.RAST.CDS.3623, Glutamicibacter_sp._S1_bc1__testmultiplegenomes.RAST.CDS.2253, Glutamicibacter_sp._S1_bc1__testmultiplegenomes.RAST.CDS.931, Glutamicibacter_sp._S1_bc1__testmultiplegenomes.RAST.CDS.1814, Glutamicibacter_sp._S1_bc1__testmultiplegenomes.RAST.CDS.2905

Subsystem: Unassigned